A KEGG organism pathway
Organism: Arthrobacter sp. ZXY-2 (Prokaryotes > Bacteria > Actinomycetota > Arthrobacter)
The steps and any description are KEGG's general ones. This genome's genes are matched to them by orthology.

Reaction sequence 1:
(1) UDP => dUDP. dUDP + Thioredoxin disulfide + H2O <=> Thioredoxin + UDP (R02018, EC 1.17.4.1). Catalysed by ribonucleoside-diphosphate reductase alpha chain: nrdE (ARZXY2_1632); ribonucleoside-diphosphate reductase beta chain: nrdF (ARZXY2_1633).
(2) dUDP <=> dUTP. ATP + dUDP <=> ADP + dUTP (R02331, EC 2.7.4.6). Catalysed by nucleoside-diphosphate kinase: ndk (ARZXY2_1599).
(3) dUTP => dUMP. dUTP + H2O <=> dUMP + Diphosphate (R02100, EC 3.6.1.23). Catalysed by dUTP diphosphatase: dut (ARZXY2_2210).
(4) dUMP => dTMP. dUMP + 5,10-Methylenetetrahydrofolate <=> Dihydrofolate + dTMP (R02101, EC 2.1.1.45). Catalysed by thymidylate synthase: thyA (ARZXY2_683).
(5) dTMP => dTDP. ATP + dTMP <=> ADP + dTDP (R02094, EC 2.7.4.9). Catalysed by dTMP kinase: tmk (ARZXY2_3142).
(6) dTDP <=> dTTP. ATP + dTDP <=> ADP + dTTP (R02093, EC 2.7.4.6). Catalysed by nucleoside-diphosphate kinase: ndk.

Reaction sequence 2:
(1) UMP <=> UDP. ATP + UMP <=> ADP + UDP (R00158, EC 2.7.4.22). Catalysed by uridylate kinase: pyrH (ARZXY2_2471).
(2) UDP <=> UTP. ATP + UDP <=> ADP + UTP (R00156, EC 2.7.4.6). Catalysed by nucleoside-diphosphate kinase: ndk.
(3) UTP => CTP. ATP + UTP + Ammonia <=> ADP + Orthophosphate + CTP (R00571, EC 6.3.4.2). Catalysed by CTP synthase: pyrG (ARZXY2_2331). Alternatively: ATP + UTP + L-Glutamine + H2O <=> ADP + Orthophosphate + CTP + L-Glutamate (R00573, EC 6.3.4.2). Catalysed by CTP synthase: pyrG.
(4) CTP <=> CDP. ATP + CDP <=> ADP + CTP (R00570, EC 2.7.4.6). Catalysed by nucleoside-diphosphate kinase: ndk.

Reaction sequence 3:
(1) ADP => dADP. dADP + Thioredoxin disulfide + H2O <=> Thioredoxin + ADP (R02017, EC 1.17.4.1). Catalysed by ribonucleoside-diphosphate reductase alpha chain: nrdE; ribonucleoside-diphosphate reductase beta chain: nrdF.
(2) dADP => dATP. ATP + dADP <=> ADP + dATP (R01137, EC 2.7.4.6). Catalysed by nucleoside-diphosphate kinase: ndk.
(3) New starting compound: GDP => dGDP. dGDP + Thioredoxin disulfide + H2O <=> GDP + Thioredoxin (R02019, EC 1.17.4.1). Catalysed by ribonucleoside-diphosphate reductase alpha chain: nrdE; ribonucleoside-diphosphate reductase beta chain: nrdF.
(4) dGDP => dGTP. ATP + dGDP <=> ADP + dGTP (R01857, EC 2.7.4.6). Catalysed by nucleoside-diphosphate kinase: ndk.
(5) New starting compound: CDP => dCDP. dCDP + Thioredoxin disulfide + H2O <=> Thioredoxin + CDP (R02024, EC 1.17.4.1). Catalysed by ribonucleoside-diphosphate reductase alpha chain: nrdE; ribonucleoside-diphosphate reductase beta chain: nrdF.
(6) dCDP <=> dCTP. ATP + dCDP <=> ADP + dCTP (R02326, EC 2.7.4.6). Catalysed by nucleoside-diphosphate kinase: ndk.
(7) New starting compound: UDP => dUDP. Reaction R02018 (nrdE, nrdF), as in step 1 of reaction sequence 1.
(8) dUDP <=> dUTP. Reaction R02331 (ndk), as in step 2 of reaction sequence 1.

Reaction sequence 4:
(1) L-Glutamine => Carbamoyl phosphate. 2 ATP + L-Glutamine + HCO3- + H2O <=> 2 ADP + Orthophosphate + L-Glutamate + Carbamoyl phosphate (R00575, EC 6.3.5.5). Catalysed by carbamoyl-phosphate synthase large subunit: carB (ARZXY2_1701); carbamoyl-phosphate synthase small subunit: carA (ARZXY2_1700).
(2) Carbamoyl phosphate => N-Carbamoyl-L-aspartate. Carbamoyl phosphate + L-Aspartate <=> Orthophosphate + N-Carbamoyl-L-aspartate (R01397, EC 2.1.3.2). Catalysed by aspartate carbamoyltransferase catalytic subunit: pyrB (ARZXY2_1697).
(3) N-Carbamoyl-L-aspartate <=> (S)-Dihydroorotate. (S)-Dihydroorotate + H2O <=> N-Carbamoyl-L-aspartate (R01993, EC 3.5.2.3). Catalysed by dihydroorotase: pyrC (ARZXY2_1698).
(4) (S)-Dihydroorotate <=> Orotate. (S)-Dihydroorotate + Quinone <=> Orotate + Hydroquinone (R01868, EC 1.3.5.2). Catalysed by dihydroorotate dehydrogenase: pyrD (ARZXY2_1745).
(5) Orotate + 5-Phospho-alpha-D-ribose 1-diphosphate <=> Orotidine 5'-phosphate. Orotidine 5'-phosphate + Diphosphate <=> Orotate + 5-Phospho-alpha-D-ribose 1-diphosphate (R01870, EC 2.4.2.10). Catalysed by orotate phosphoribosyltransferase: pyrE (ARZXY2_3397).
(6) Orotidine 5'-phosphate => UMP. Orotidine 5'-phosphate <=> UMP + CO2 (R00965, EC 4.1.1.23). Catalysed by orotidine-5'-phosphate decarboxylase: pyrF (ARZXY2_1702).

Reaction sequence 5 (genes listed for only part of it):
(1) Uracil <=> 5,6-Dihydrouracil. Reaction R00978 or R00977. No gene is listed for this step.
(2) 5,6-Dihydrouracil <=> 3-Ureidopropionate. 5,6-Dihydrouracil + H2O <=> 3-Ureidopropionate (R02269, EC 3.5.2.2). Catalysed by dihydropyrimidinase: hydA (ARZXY2_4097), hydA (ARZXY2_4607).
(3) 3-Ureidopropionate => beta-Alanine. 3-Ureidopropionate + H2O <=> beta-Alanine + CO2 + Ammonia (R00905, EC 3.5.1.6). Catalysed by beta-ureidopropionase / N-carbamoyl-L-amino-acid hydrolase: ARZXY2_3245.
(4) New starting compound: Thymine <=> (R)-5,6-Dihydrothymine. Reaction R01415 or R11026. No gene is listed for this step.
(5) (R)-5,6-Dihydrothymine <=> (R)-3-Ureidoisobutyrate. (R)-5,6-Dihydrothymine + H2O <=> (R)-3-Ureidoisobutyrate (R03055, EC 3.5.2.2). Catalysed by dihydropyrimidinase: hydA.
(6) (R)-3-Ureidoisobutyrate => (R)-3-Amino-2-methylpropanoate. (R)-3-Ureidoisobutyrate + H2O <=> (R)-3-Amino-2-methylpropanoate + CO2 + Ammonia (R04666, EC 3.5.1.6). Catalysed by beta-ureidopropionase / N-carbamoyl-L-amino-acid hydrolase: ARZXY2_3245.

Further reactions:
- 3-Oxopropanoate => 3-Hydroxypropanoate. 3-Hydroxypropanoate + NADP+ <=> 3-Oxopropanoate + NADPH + H+ (R09289, EC 1.1.1.-). Catalysed by 3-hydroxypropanoate dehydrogenase: rutE (ARZXY2_3819).
- Uracil => UMP. UMP + Diphosphate <=> Uracil + 5-Phospho-alpha-D-ribose 1-diphosphate (R00966, EC 2.4.2.9). Catalysed by uracil phosphoribosyltransferase: upp (ARZXY2_3200); pyrimidine operon attenuation protein / uracil phosphoribosyltransferase: pyrR (ARZXY2_1696).
- UMP => Uridine. UMP + H2O <=> Uridine + Orthophosphate (R00963, EC 3.1.3.5). Catalysed by 5'-nucleotidase: ARZXY2_3163; 5'-nucleotidase: nagD (ARZXY2_3392).
- Uridine => Uracil. Uridine + H2O <=> Uracil + D-Ribose (R01080, EC 3.2.2.3). Catalysed by inosine/uridine nucleosidase: iunH (ARZXY2_105).
- dUMP => dUDP. ATP + dUMP <=> ADP + dUDP (R02098, EC 2.7.4.9). Catalysed by dTMP kinase: tmk.
- dUMP => Deoxyuridine. dUMP + H2O <=> Deoxyuridine + Orthophosphate (R02102, EC 3.1.3.5, 3.1.3.89). Catalysed by 5'-nucleotidase: ARZXY2_3163; 5'-nucleotidase: nagD; 5'-nucleotidase: ARZXY2_1341.
- Deoxyuridine => dUMP. ATP + Deoxyuridine <=> ADP + dUMP (R02099, EC 2.7.1.21). Catalysed by thymidine kinase: tdk (ARZXY2_2214).
- Deoxyuridine <=> Uracil. Deoxyuridine + Orthophosphate <=> Uracil + 2-Deoxy-D-ribose 1-phosphate (R02484, EC 2.4.2.4). Catalysed by thymidine phosphorylase: deoA (ARZXY2_2756).
- dTMP => Thymidine. dTMP + H2O <=> Thymidine + Orthophosphate (R01569, EC 3.1.3.5, 3.1.3.89). Catalysed by 5'-nucleotidase: ARZXY2_3163; 5'-nucleotidase: nagD; 5'-nucleotidase: ARZXY2_1341.
- Thymidine => dTMP. ATP + Thymidine <=> ADP + dTMP (R01567, EC 2.7.1.21). Catalysed by thymidine kinase: tdk.
- Thymidine <=> Thymine + 2-Deoxy-D-ribose 1-phosphate. Thymidine + Orthophosphate <=> Thymine + 2-Deoxy-D-ribose 1-phosphate (R01570, EC 2.4.2.4). Catalysed by thymidine phosphorylase: deoA.
- dTTP => dTMP. dTTP + H2O <=> dTMP + Diphosphate (R11323, EC 3.6.1.-). Catalysed by nucleoside triphosphate pyrophosphatase: maf (ARZXY2_2626).
- UTP => UMP. UTP + H2O <=> UMP + Diphosphate (R00662, EC 3.6.1.-). Catalysed by nucleoside triphosphate pyrophosphatase: maf.
- CTP => CMP. CTP + H2O <=> CMP + Diphosphate (R00515, EC 3.6.1.-). Catalysed by nucleoside triphosphate pyrophosphatase: maf.
- Cytosine => Uracil. Cytosine + H2O <=> Uracil + Ammonia (R00974, EC 3.5.4.1). Catalysed by cytosine/creatinine deaminase: codA (ARZXY2_2894).
- CMP => Cytidine. CMP + H2O <=> Cytidine + Orthophosphate (R00511, EC 3.1.3.5). Catalysed by 5'-nucleotidase: ARZXY2_3163; 5'-nucleotidase: nagD.
- CMP <=> CDP. ATP + CMP <=> ADP + CDP (R00512, EC 2.7.4.25). Catalysed by CMP/dCMP kinase: cmk (ARZXY2_2314).
- dCMP => Deoxycytidine. dCMP + H2O <=> Deoxycytidine + Orthophosphate (R01664, EC 3.1.3.5, 3.1.3.89). Catalysed by 5'-nucleotidase: ARZXY2_3163; 5'-nucleotidase: nagD; 5'-nucleotidase: ARZXY2_1341.
- dCMP <=> dCDP. ATP + dCMP <=> ADP + dCDP (R01665, EC 2.7.4.25). Catalysed by CMP/dCMP kinase: cmk.
- 2'-Deoxy-5-hydroxymethylcytidine-5'-diphosphate => 2'-Deoxy-5-hydroxymethylcytidine-5'-triphosphate. 2'-Deoxy-5-hydroxymethylcytidine-5'-diphosphate + ATP <=> 2'-Deoxy-5-hydroxymethylcytidine-5'-triphosphate + ADP (R00139, EC 2.7.4.6). Catalysed by nucleoside-diphosphate kinase: ndk.
- Deoxycytidine => Deoxyuridine. Deoxycytidine + H2O <=> Deoxyuridine + Ammonia (R02485, EC 3.5.4.5). Catalysed by cytidine deaminase: cdd (ARZXY2_2757).
- dCTP => dUTP. dCTP + H2O <=> dUTP + Ammonia (R02325, EC 3.5.4.13). Catalysed by dCTP deaminase: dcd (ARZXY2_68).
- Cytidine => Uridine. Cytidine + H2O <=> Uridine + Ammonia (R01878, EC 3.5.4.5). Catalysed by cytidine deaminase: cdd.
- 5-Methylcytosine => Thymine. 5-Methylcytosine + H2O <=> Thymine + Ammonia (R01411, EC 3.5.4.1). Catalysed by cytosine/creatinine deaminase: codA.

This pathway is Pyrimidine metabolism - Arthrobacter sp. ZXY-2.
KEGG pathway arx00240
Class: Metabolism > Nucleotide metabolism

Modules complete in this genome:
- Pyrimidine ribonucleotide biosynthesis, UMP => UDP/UTP,CDP/CTP (M00052)
- Deoxyribonucleotide biosynthesis, ADP/GDP/CDP/UDP => dATP/dGTP/dCTP/dUTP (M00053)
- Pyrimidine deoxyribonucleotide biosynthesis, UDP => dTTP (M00938)
